Purine and Pyrimidine Biosynthesis in Rubrobacter radiotolerans RSPS 4
Subsystem of EMBL GEMs Rubrobacter radiotolerans RSPS 4, a genome-scale metabolic model of Rubrobacter radiotolerans RSPS 4. It holds 22 reactions and 21 genes.
The model file names no subsystems; reactions are grouped by the subsystem or pathway that their identifiers have in BiGG, VMH, KEGG or MetaCyc, so a group may be only a fragment of its pathway.

- L-Aspartate + GTP + IMP → N6-(1,2-Dicarboxyethyl)-AMP + GDP + 2 H+ + Phosphate in the cytosol. Adenylosuccinate synthase (EC 6.3.4.4), encoded by WP_038680979.1.
- N6-(1,2-Dicarboxyethyl)-AMP ⇌ AMP + Fumarate in the cytosol. Adenylsuccinate lyase (EC 4.3.2.2), encoded by WP_038680986.1.
- (S)-2-[5-Amino-1-(5-phospho-D-ribosyl)imidazole-4-carboxamido]succinate ⇌ 5-Amino-1-(5-Phospho-D-ribosyl)imidazole-4-carboxamide + Fumarate in the cytosol. Adenylosuccinate lyase (EC 4.3.2.2), encoded by WP_038680986.1.
- 10-Formyltetrahydrofolate + 5-Amino-1-(5-Phospho-D-ribosyl)imidazole-4-carboxamide ⇌ 5-Formamido-1-(5-phospho-D-ribosyl)imidazole-4-carboxamide + 5,6,7,8-Tetrahydrofolate in the cytosol. Phosphoribosylaminoimidazolecarboxamide formyltransferase (EC 2.1.2.3), encoded by WP_038680998.1.
- H2O + IMP ⇌ 5-Formamido-1-(5-phospho-D-ribosyl)imidazole-4-carboxamide in the cytosol. IMP cyclohydrolase (EC 3.5.4.10), encoded by WP_038680998.1.
- 10-Formyltetrahydrofolate + N1-(5-Phospho-D-ribosyl)glycinamide ⇌ N2-Formyl-N1-(5-phospho-D-ribosyl)glycinamide + H+ + 5,6,7,8-Tetrahydrofolate in the cytosol. Phosphoribosylglycinamide formyltransferase (EC 2.1.2.2), encoded by WP_038680996.1.
- ATP + N2-Formyl-N1-(5-phospho-D-ribosyl)glycinamide + L-Glutamine + H2O → ADP + 2-(Formamido)-N1-(5-phospho-D-ribosyl)acetamidine + L-Glutamate + H+ + Phosphate in the cytosol. Phosphoribosylformylglycinamidine synthase (EC 6.3.5.3), encoded by WP_038684032.1.
- ATP + 2-(Formamido)-N1-(5-phospho-D-ribosyl)acetamidine → ADP + 5-amino-1-(5-phospho-D-ribosyl)imidazole + 2 H+ + Phosphate in the cytosol. Phosphoribosylaminoimidazole synthase (EC 6.3.3.1), encoded by WP_038680994.1.
- 5-amino-1-(5-phospho-D-ribosyl)imidazole + ATP + Bicarbonate → 5-phosphoribosyl-5-carboxyaminoimidazole + ADP + H+ + Phosphate in the cytosol. Phosphoribosylaminoimidazole carboxylase (EC 6.3.4.18), encoded by WP_084263599.1.
- 5-amino-1-(5-phospho-D-ribosyl)imidazole-4-carboxylate ⇌ 5-phosphoribosyl-5-carboxyaminoimidazole in the cytosol. Phosphoribosylaminoimidazole carboxylase (mutase rxn) (EC 5.4.99.18), encoded by WP_051590033.1 or WP_084263599.1.
- L-Aspartate + Carbamoyl phosphate → N-Carbamoyl-L-aspartate + H+ + Phosphate in the cytosol. Aspartate carbamoyltransferase (EC 2.1.3.2), encoded by WP_084264081.1.
- (S)-Dihydroorotate + H2O ⇌ N-Carbamoyl-L-aspartate + H+ in the cytosol. Dihydroorotase (EC 3.5.2.3), encoded by WP_051589527.1.
- ATP + L-Glutamine + H2O + UTP → ADP + CTP + L-Glutamate + 2 H+ + Phosphate in the cytosol. CTP synthase (glutamine) (EC 6.3.4.2), encoded by WP_038684413.1.
- (S)-Dihydroorotate + Menaquinone 8 → Menaquinol 8 + Orotate in the cytosol. Dihydroorotic acid (menaquinone-8), encoded by WP_051589525.1 and WP_051589526.1.
- Orotidine 5'-phosphate + Diphosphate ⇌ Orotate + 5-Phospho-alpha-D-ribose 1-diphosphate in the cytosol. Orotate phosphoribosyltransferase (EC 2.4.2.10), encoded by WP_038680483.1.
- L-Glutamine + H2O + 5-Phospho-alpha-D-ribose 1-diphosphate → L-Glutamate + Diphosphate + 5-Phospho-beta-D-ribosylamine in the cytosol. Glutamine phosphoribosyldiphosphate amidotransferase (EC 2.4.2.14), encoded by WP_084264064.1.
- ATP + Glycine + 5-Phospho-beta-D-ribosylamine ⇌ ADP + N1-(5-Phospho-D-ribosyl)glycinamide + H+ + Phosphate in the cytosol. Phosphoribosylglycinamide synthase (EC 6.3.4.13), encoded by WP_038680981.1.
- H2O + IMP + NAD+ → H+ + NADH + Xanthosine 5'-phosphate in the cytosol. IMP dehydrogenase (EC 1.1.1.205), encoded by WP_038680746.1 or WP_051589176.1.
- ATP + Ammonium + Xanthosine 5'-phosphate → AMP + GMP + 2 H+ + Diphosphate in the cytosol. GMP synthase (EC 6.3.5.2), encoded by WP_084263673.1.
- ATP + L-Glutamine + H2O + Xanthosine 5'-phosphate → AMP + L-Glutamate + GMP + 2 H+ + Diphosphate in the cytosol. GMP synthase (EC 6.3.5.2), encoded by WP_084263673.1.
- H+ + Orotidine 5'-phosphate → CO2 + UMP in the cytosol. Orotidine-5'-phosphate decarboxylase (EC 4.1.1.23), encoded by WP_084263645.1.
- 5-amino-1-(5-phospho-D-ribosyl)imidazole-4-carboxylate + L-Aspartate + ATP → (S)-2-[5-Amino-1-(5-phospho-D-ribosyl)imidazole-4-carboxamido]succinate + ADP + H+ + Phosphate in the cytosol. Phosphoribosylaminoimidazolesuccinocarboxamide synthase (EC 6.3.2.6), encoded by WP_038680988.1.